# Cardiolipin Biosynthesis CL(18:1(9Z)/18:1(11Z)/22:5(7Z,10Z,13Z,16Z,19Z)/20:4(5Z,8Z,11Z,14Z)) (SMP0070923, PW071939)

Organism: Mus musculus
Category: Metabolic

## Description
Cardiolipin (CL) is an important component of the inner mitochondrial membrane where it constitutes about 20% of the total lipid composition. It is essential for the optimal function of numerous enzymes that are involved in mitochondrial energy metabolism (Wikipedia). Cardiolipin biosynthesis occurs mainly in the mitochondria, but there also exists an alternative synthesis route for CDP-diacylglycerol that takes place in the endoplasmic reticulum. This second route may supplement this pathway. All membrane-localized enzymes are coloured dark green in the image. First, dihydroxyacetone phosphate (or glycerone phosphate) from glycolysis is used by the cytosolic enzyme glycerol-3-phosphate dehydrogenase [NAD(+)] to synthesize sn-glycerol 3-phosphate. Second, the mitochondrial outer membrane enzyme glycerol-3-phosphate acyltransferase esterifies an acyl-group to the sn-1 position of sn-glycerol 3-phosphate to form 1-acyl-sn-glycerol 3-phosphate (lysophosphatidic acid or LPA). Third, the enzyme 1-acyl-sn-glycerol-3-phosphate acyltransferase converts LPA into phosphatidic acid (PA or 1,2-diacyl-sn-glycerol 3-phosphate) by esterifying an acyl-group to the sn-2 position of the glycerol backbone. PA is then transferred to the inner mitochondrial membrane to continue cardiolipin synthesis. Fourth, magnesium-dependent phosphatidate cytidylyltransferase catalyzes the conversion of PA into CDP-diacylglycerol. Fifth, CDP-diacylglycerol--glycerol-3-phosphate 3-phosphatidyltransferase synthesizes phosphatidylglycerophosphate (PGP). Sixth, phosphatidylglycerophosphatase and protein-tyrosine phosphatase dephosphorylates PGP to form phosphatidylglycerol (PG). Last, cardiolipin synthase catalyzes the synthesis of cardiolipin by transferring a phosphatidyl group from a second CDP-diacylglycerol to PG. It requires a divalent metal cation cofactor.

## Reactions
1. NADH + Dihydroxyacetone phosphate + Hydrogen Ion => NAD + Glycerol 3-phosphate; enzyme: Glycerol-3-phosphate dehydrogenase [NAD(+)], cytoplasmic (Gpd1)
2. Oleoyl-CoA + Glycerol 3-phosphate => Coenzyme A + LPA(18:1(9Z)/0:0); enzyme: Glycerol-3-phosphate acyltransferase 1, mitochondrial (Gpam)
3. LPA(18:1(9Z)/0:0) + cis-Vaccenoyl-CoA => Coenzyme A + PA(18:1(9Z)/18:1(11Z)); enzyme: 1-acyl-sn-glycerol-3-phosphate acyltransferase epsilon (Agpat5)
4. Transport: PA(18:1(9Z)/18:1(11Z)) [Mitochondrial Outer Membrane] => PA(18:1(9Z)/18:1(11Z)) [Mitochondrial Inner Membrane]
5. Cytidine triphosphate + PA(18:1(9Z)/18:1(11Z)) => CDP-DG(18:1(9Z)/18:1(11Z)) + Pyrophosphate; enzyme: Phosphatidate cytidylyltransferase 2 (Cds2); EC 2.7.7.41
6. CDP-DG(18:1(9Z)/18:1(11Z)) + Glycerol 3-phosphate => Cytidine monophosphate + PGP(18:1(9Z)/18:1(11Z)); enzyme: CDP-diacylglycerol--glycerol-3-phosphate 3-phosphatidyltransferase, mitochondrial (Pgs1); EC 2.7.8.5
7. Water + PGP(18:1(9Z)/18:1(11Z)) => PG(18:1(9Z)/18:1(11Z)) + Phosphate; enzyme: Phosphatidylglycerophosphatase and protein-tyrosine phosphatase 1 (Ptpmt1)
8. PG(18:1(9Z)/18:1(11Z)) + CDP-DG(22:5(7Z,10Z,13Z,16Z,19Z)/20:4(5Z,8Z,11Z,14Z)) => Cytidine monophosphate + CL(18:1(9Z)/18:1(11Z)/22:5(7Z,10Z,13Z,16Z,19Z)/20:4(5Z,8Z,11Z,14Z)); enzyme: Cardiolipin synthase (CMP-forming) (Crls1)

## Linked pathways
Glycolysis via Dihydroxyacetone phosphate

## Proteins
Glycerol-3-phosphate acyltransferase 1, mitochondrial (Gpam, Q61586); Phosphatidylglycerophosphatase and protein-tyrosine phosphatase 1 (Ptpmt1, Q66GT5); CDP-diacylglycerol--glycerol-3-phosphate 3-phosphatidyltransferase, mitochondrial (Pgs1, Q8BHF7); Phosphatidate cytidylyltransferase 2 (Cds2, Q99L43); 1-acyl-sn-glycerol-3-phosphate acyltransferase epsilon (Agpat5, Q9D1E8); Cardiolipin synthase (CMP-forming) (Crls1, Q80ZM8); Glycerol-3-phosphate dehydrogenase [NAD(+)], cytoplasmic (Gpd1, P13707)

## Metabolites
CDP-DG(18:1(9Z)/18:1(11Z)); CDP-DG(22:5(7Z,10Z,13Z,16Z,19Z)/20:4(5Z,8Z,11Z,14Z)); CL(18:1(9Z)/18:1(11Z)/22:5(7Z,10Z,13Z,16Z,19Z)/20:4(5Z,8Z,11Z,14Z)); Coenzyme A; Cytidine monophosphate; Cytidine triphosphate; Dihydroxyacetone phosphate; Glycerol 3-phosphate; Hydrogen Ion; LPA(18:1(9Z)/0:0); NAD; NADH; Oleoyl-CoA; PA(18:1(9Z)/18:1(11Z)); PG(18:1(9Z)/18:1(11Z)); PGP(18:1(9Z)/18:1(11Z)); Phosphate; Pyrophosphate; Water; cis-Vaccenoyl-CoA